Butanoate metabolism in Saccharomyces cerevisiae S288C
Subsystem of ecYeastGEM_HiT (SysBioChalmers/workshops), a genome-scale metabolic model of Saccharomyces cerevisiae S288C. It holds 17 reactions and 8 genes.

reaction | equation | compartment | EC | gene rule | PMID
arm_r_0016: 2-aceto-2-hydroxybutanoate synthase (arm) | 2-oxobutanoate + H+ + pyruvate -> pmet_r_0016 | mitochondrion | - | (ILV6 [YCL009C] and ILV2 [YMR108W]) or ILV2 [YMR108W] | -
r_0016No1: 2-aceto-2-hydroxybutanoate synthase (No1) | pmet_r_0016 [mitochondrion] + 1.7253e-05 prot_P07342 [cytoplasm] + 1.7253e-05 prot_P25605 [cytoplasm] -> (S)-2-acetyl-2-hydroxybutanoate [mitochondrion] + CO2 [mitochondrion] | several | - | ILV6 [YCL009C] and ILV2 [YMR108W] | -
r_0016No2: 2-aceto-2-hydroxybutanoate synthase (No2) | pmet_r_0016 [mitochondrion] + 1.7253e-05 prot_P07342 [cytoplasm] -> (S)-2-acetyl-2-hydroxybutanoate [mitochondrion] + CO2 [mitochondrion] | several | - | ILV2 [YMR108W] | -
arm_r_0097: acetolactate synthase (arm) | H+ + 2 pyruvate -> pmet_r_0097 | mitochondrion | - | (ILV6 [YCL009C] and ILV2 [YMR108W]) or ILV2 [YMR108W] | -
r_0097No1: acetolactate synthase (No1) | 3.4507e-05 prot_P07342 [cytoplasm] + 3.4507e-05 prot_P25605 [cytoplasm] + pmet_r_0097 [mitochondrion] -> 2-acetyllactic acid [mitochondrion] + CO2 [mitochondrion] | several | - | ILV6 [YCL009C] and ILV2 [YMR108W] | -
r_0097No2: acetolactate synthase (No2) | 3.4507e-05 prot_P07342 [cytoplasm] + pmet_r_0097 [mitochondrion] -> 2-acetyllactic acid [mitochondrion] + CO2 [mitochondrion] | several | - | ILV2 [YMR108W] | -
r_0003No1: (R,R)-butanediol dehydrogenase (No1) | (R,R)-2,3-butanediol + NAD + 1.2298e-07 prot_P39714 -> (R)-acetoin + H+ + NADH | cytoplasm | - | BDH1 [YAL060W] | -
r_0003_REVNo1: (R,R)-butanediol dehydrogenase (reversible) (No1) | (R)-acetoin + H+ + NADH + 1.8519e-06 prot_P39714 -> (R,R)-2,3-butanediol + NAD | cytoplasm | - | BDH1 [YAL060W] | -
r_0068No1: 4-aminobutyrate transaminase (No1) | 2-oxoglutarate + gamma-aminobutyrate + 1.8038e-05 prot_P17649 -> L-glutamate + succinic semialdehyde | cytoplasm | - | UGA1 [YGR019W] | -
r_0469No1: glutamate decarboxylase (No1) | H+ + L-glutamate + 4.6874e-06 prot_Q04792 -> CO2 + gamma-aminobutyrate | cytoplasm | - | GAD1 [YMR250W] | -
r_1023No1: succinate-semialdehyde dehydrogenase (NADP) (No1) | H2O + NADP(+) + succinic semialdehyde + 1.2291e-05 prot_P38067 -> 2 H+ + NADPH + succinate | cytoplasm | - | UGA2 [YBR006W] | -
r_0103No1: acetyl-CoA C-acetyltransferase (No1) | 2 acetyl-CoA + 3.0864e-07 prot_P41338 -> acetoacetyl-CoA + CoA | cytoplasm | - | ERG10 [YPL028W] | -
r_0559No1: hydroxymethylglutaryl CoA synthase (No1) | acetoacetyl-CoA + acetyl-CoA + H2O + 0.00066934 prot_P54839 -> 3-hydroxy-3-methylglutaryl-CoA + CoA + H+ | cytoplasm | - | ERG13 [YML126C] | -
r_0103_REVNo1: acetyl-CoA C-acetyltransferase (reversible) (No1) | acetoacetyl-CoA + CoA + 5.5556e-11 prot_P41338 -> 2 acetyl-CoA | cytoplasm | - | ERG10 [YPL028W] | -
r_0104No1: acetyl-CoA C-acetyltransferase (No1) | 2 acetyl-CoA [mitochondrion] + 3.0864e-07 prot_P41338 [cytoplasm] -> acetoacetyl-CoA [mitochondrion] + CoA [mitochondrion] | several | - | ERG10 [YPL028W] | -
r_0560No1: hydroxymethylglutaryl CoA synthase (No1) | acetoacetyl-CoA [mitochondrion] + acetyl-CoA [mitochondrion] + H2O [mitochondrion] + 0.00066934 prot_P54839 [cytoplasm] -> 3-hydroxy-3-methylglutaryl-CoA [mitochondrion] + CoA [mitochondrion] + H+ [mitochondrion] | several | - | ERG13 [YML126C] | -
r_0104_REVNo1: acetyl-CoA C-acetyltransferase (reversible) (No1) | acetoacetyl-CoA [mitochondrion] + CoA [mitochondrion] + 5.5556e-11 prot_P41338 [cytoplasm] -> 2 acetyl-CoA [mitochondrion] | several | - | ERG10 [YPL028W] | -